Escherichia_albertii_Metacyc (JunGeng/Microbiota-D3): anhydromuropeptides recycling I
Organism: Escherichia albertii
12 reactions and 14 genes.

reaction | equation | compartment | EC | gene rule | PMID
anhydro-N-acetylmuramoyl-L-alanine amidase;1,6-anhydro-N-acetylmuramoyl-L-alanine amidase | GlcNAc-1,6-anhMurNAc-L-Ala-gamma-D-Glu-DAP-D-Ala + H2O => N-acetyl-beta-D-glucosamine-1,6-anhydro-N-acetyl-beta-D-muramate + L-alanyl-gamma-D-glutamyl-meso-2,6-diaminopimeloyl-D-alanine | system | 3.5.1.28 | WP_000832594.1 or ampD [WP_000923707.1] | -
beta-N-acetylhexosaminidase;glcNAc-1,6-anhMurNAcaminidase | N-acetyl-beta-D-glucosamine-1,6-anhydro-N-acetyl-beta-D-muramate + H2O => 1,6-anhydro-N-acetyl-beta-muramate + N-acetyl-beta-D-glucosamine | system | 3.2.1.52 | WP_059215407.1 | -
anhydro-N-acetylmuramic acid kinase | ATP + 1,6-anhydro-N-acetyl-beta-muramate + H2O => ADP + N-acetyl-D-muramate 6-phosphate + H+ | system | 2.7.1.170 | anmK [WP_044709844.1] | -
N-acetylmuramic acid 6-phosphate etherase | N-acetyl-D-muramate 6-phosphate + H2O <=> (R)-lactate + N-Acetyl-D-glucosamine 6-phosphate | system | 4.2.1.126 | WP_113623210.1 | -
N-acetylglucosamine-6-phosphate deacetylase | N-Acetyl-D-glucosamine 6-phosphate + H2O => acetate + D-Glucosamine phosphate | system | 3.5.1.25 | WP_044711492.1 | -
phosphoglucosamine mutase | D-Glucosamine phosphate <=> alpha-D-glucosamine 1-phosphate | system | 5.4.2.10 | glmM [WP_000071146.1] | -
glucosamine-1-phosphate N-acetyltransferase;glucosamine-1-phosphate acetyltransferase | acetyl-CoA + alpha-D-glucosamine 1-phosphate => coenzyme A + N-acetyl-alpha-D-glucosamine 1-phosphate + H+ | system | 2.3.1.157 | WP_059215341.1 | -
UDP-N-acetylglucosamine pyrophosphorylase;N-acetylglucosamine-1-phosphate uridylyltransferase;N-acetylglucosamine-1-phosphate uridyltransferase;UDP-N-acetylglucosamine diphosphorylase | N-acetyl-alpha-D-glucosamine 1-phosphate + H+ + UTP => diphosphate + UDP-N-acetyl-alpha-D-glucosamine | system | 2.7.7.23 | WP_059215341.1 | -
UDP-N-acetylglucosamine 1-carboxyvinyltransferase;UDP-N-acetylglucosamine enolpyruvyl transferase | phosphoenolpyruvate + UDP-N-acetyl-alpha-D-glucosamine => phosphate + UDP-N-acetyl-alpha-D-glucosamine-enolpyruvate | system | 2.5.1.7 | murA [WP_000357276.1] | -
UDP-N-acetylenolpyruvylglucosamine reductase;UDP-N-acetylenolpyruvoylglucosamine reductase | NADPH + H+ + UDP-N-acetyl-alpha-D-glucosamine-enolpyruvate => NADP+ + UDP-N-acetyl-alpha-D-muramate | system | 1.3.1.98 | WP_001016686.1 | -
UDP-N-acetylmuramate--L-alanyl-gamma-D-glutamyl-meso-2,6-diaminoheptandioate ligase;UDP-N-acetylmuramate:L-alanyl-gamma-D-glutamyl-meso-diaminopimelate ligase | ATP + L-alanyl-gamma-D-glutamyl-meso-diaminopimelate + UDP-N-acetyl-alpha-D-muramate => ADP + H+ + phosphate + UDP-N-acetyl-alpha-D-muramoyl-L-alanyl-gamma-D-glutamyl-meso-2,6-diaminopimelate | system | 6.3.2.45 | WP_001219801.1 | -
peptidoglycan LD-carboxypeptidase;muramoyltetrapeptide carboxypeptidase;L,D-carboxypeptidase | L-alanyl-gamma-D-glutamyl-meso-2,6-diaminopimeloyl-D-alanine + H2O => D-alanine + L-alanyl-gamma-D-glutamyl-meso-diaminopimelate | system | 3.4.17.13 | ldcA [WP_000051544.1] or mepS [WP_000241009.1] or PS053_RS03580 [WP_001209772.1] | -

Genes: ldcA, mepS, PS053_RS03580, WP_059215407.1, WP_000832594.1, ampD, WP_113623210.1, anmK, WP_001219801.1, glmM, WP_059215341.1, WP_001016686.1, murA, WP_044711492.1